One subsystem of 2702.343 (emmamglass/Gardnerella_Pangenome), a genome-scale metabolic model of Gardnerella vaginalis: 9 reactions and 8 genes.
The model file names no subsystems; reactions are grouped by the subsystem or pathway that their identifiers have in BiGG, VMH, KEGG or MetaCyc, so a group may be only a fragment of its pathway.
Gene identifiers with a prefix, such as gvg:HMPREF0421_20209, appear to be sequence matches in KEGG and can belong to other species.

- Toxopyrimidine + ATP <-> ADP + H+ + 4-Amino-5-phosphomethyl-2-methylpyrimidine in the cytosol. Hydroxymethylpyrimidine Kinase (Phosphorylating) (EC 2.7.1.49), encoded by gvg:HMPREF0421_20209.
- 4-Amino-5-phosphomethyl-2-methylpyrimidine + ATP <-> 4-Amino-2-methyl-5-diphosphomethylpyrimidine + ADP in the cytosol. Hydroxymethylpyrimidine Phosphokinase (EC 2.7.4.7), encoded by gvg:HMPREF0421_20209.
- Glycine -> Iminoglycine + 2 H+ in the cytosol. glycine oxidase (EC 1.4.3.19), encoded by gvh:HMPREF9231_1298.
- 4-Methyl-5--2-hydroxyethyl-thiazole + ATP <-> 4-Methyl-5--2-phosphoethyl-thiazole + ADP + H+ in the cytosol. Hydroxyethylthiazole Kinase (EC 2.7.1.50), encoded by gvh:HMPREF9231_0999 or gvh:HMPREF9231_0090.
- Toxopyrimidine + 4-Methyl-5--2-hydroxyethyl-thiazole -> H2O + Thiamin in the cytosol. Thiamin Hydrolase (EC 3.5.99.2), encoded by gvh:HMPREF9231_0569.
- Thiamin + ATP <-> TPP + AMP + H+ in the cytosol. Thiamine Pyrophosphokinase (EC 2.7.6.2), encoded by gvg:HMPREF0421_21167.
- H2O + TPP <-> Phosphate + H+ + Thiamine phosphate in the cytosol. Thiamin Diphosphate Phosphohydrolase (EC 3.6.1.15), encoded by psuu:Psuf_007680.
- Thiamine phosphate + H2O -> Phosphate + H+ + Thiamin in the cytosol. Rxnqt-4191.D (EC 3.1.3.-, 3.1.3.100, 3.1.3.2), encoded by psuu:Psuf_007680.
- Toxopyrimidine -> AIR in the cytosol. rxn02485, encoded by gvg:HMPREF0421_20627.

Genes: gvg:HMPREF0421_21167, gvg:HMPREF0421_20209, gvh:HMPREF9231_1298, psuu:Psuf_007680, gvh:HMPREF9231_0999, gvh:HMPREF9231_0090, gvh:HMPREF9231_0569, gvg:HMPREF0421_20627

Subsystem: Thiamine metabolism